Biosynthesis of nucleotide sugars - Cornus florida (flowering dogwood)
KEGG pathway cflo01250
Organism: Cornus florida (flowering dogwood) (Eukaryotes > Plants > Eudicots > Dogwood family)
The steps and any description are KEGG's general ones. This genome's genes are matched to them by orthology.
Only part of this genome's gene assignments is listed here.
Class: Pathway map

## UDP-Xyl/L-Ara biosynthesis, UDP-Glc => UDP-Xyl => UDP-L-Ala (module M00997, complete in this genome)
1) UDP-glucose => UDP-glucuronate. Reaction R00286.
2) UDP-glucuronate => UDP-D-xylose. UDP-glucuronate <=> UDP-D-xylose + CO2 (R01384, EC 4.1.1.35). Catalysed by UDP-glucuronate decarboxylase: 132293488.
3) UDP-D-xylose <=> UDP-L-arabinose. UDP-L-arabinose <=> UDP-D-xylose (R01473, EC 5.1.3.5). Catalysed by UDP-arabinose 4-epimerase: 132312949.

## GDP-L-Fuc biosynthesis, L-Fuc => GDP-L-Fuc (module M01001, complete in this genome)
1) L-Fucose => L-Fucose 1-phosphate. ATP + L-Fucose <=> ADP + L-Fucose 1-phosphate (R03161, EC 2.7.1.52). Catalysed by fucokinase / fucose-1-phosphate guanylyltransferase: 132276813.
2) L-Fucose 1-phosphate => GDP-L-fucose. GTP + L-Fucose 1-phosphate <=> Diphosphate + GDP-L-fucose (R01951, EC 2.7.7.30). Catalysed by fucokinase / fucose-1-phosphate guanylyltransferase: 132276813.

## UDP-GlcNAc biosynthesis, eukaryotes, Fru-6P => UDP-GlcNAc (module M00892, partly present)
1) D-Fructose 6-phosphate => D-Glucosamine 6-phosphate. L-Glutamine + D-Fructose 6-phosphate <=> L-Glutamate + D-Glucosamine 6-phosphate (R00768, EC 2.6.1.16). Catalysed by glutamine---fructose-6-phosphate transaminase (isomerizing): 132299372.
2) D-Glucosamine 6-phosphate => N-Acetyl-D-glucosamine 6-phosphate. Reaction R02058.
3) N-Acetyl-D-glucosamine 6-phosphate => N-Acetyl-alpha-D-glucosamine 1-phosphate. Reaction R08193.
4) N-Acetyl-alpha-D-glucosamine 1-phosphate => UDP-N-acetyl-alpha-D-glucosamine. UTP + N-Acetyl-alpha-D-glucosamine 1-phosphate <=> Diphosphate + UDP-N-acetyl-alpha-D-glucosamine (R00416, EC 2.7.7.23). Catalysed by UDP-N-acetylglucosamine/UDP-N-acetylgalactosamine diphosphorylase: 132268671.

## Further reactions
- D-Mannose 6-phosphate <=> D-Mannose 1-phosphate (R01818, EC 5.4.2.8). Catalysed by phosphomannomutase: 132276629.
- N-Acetyl-alpha-D-galactosamine 1-phosphate => UDP-N-acetyl-D-galactosamine. UTP + N-Acetyl-alpha-D-galactosamine 1-phosphate <=> Diphosphate + UDP-N-acetyl-D-galactosamine (R10183, EC 2.7.7.83). Catalysed by UDP-N-acetylglucosamine/UDP-N-acetylgalactosamine diphosphorylase: 132268671.
- 3-Deoxy-D-manno-octulosonate => CMP-3-deoxy-D-manno-octulosonate. CTP + 3-Deoxy-D-manno-octulosonate <=> Diphosphate + CMP-3-deoxy-D-manno-octulosonate (R03351, EC 2.7.7.38). Catalysed by 3-deoxy-manno-octulosonate cytidylyltransferase (CMP-KDO synthetase): 132307705.
- L-Arabinose => beta-L-Arabinose 1-phosphate. ATP + L-Arabinose <=> ADP + beta-L-Arabinose 1-phosphate (R01754, EC 2.7.1.46). Catalysed by L-arabinokinase: 132286821.
- GDP-4-dehydro-6-deoxy-D-mannose => GDP-L-fucose. GDP-L-fucose + NADP+ <=> GDP-4-dehydro-6-deoxy-D-mannose + NADPH + H+ (R05692, EC 1.1.1.271). Catalysed by GDP-L-fucose synthase: 132279598.
- UDP-glucose => UDP-6-sulfoquinovose. UDP-glucose + Sulfite <=> UDP-6-sulfoquinovose + H2O (R05775, EC 3.13.1.1). Catalysed by UDP-sulfoquinovose synthase: 132303687.
- N-Acetyl-D-galactosamine => N-Acetyl-alpha-D-galactosamine 1-phosphate. N-Acetyl-D-galactosamine + ATP <=> N-Acetyl-alpha-D-galactosamine 1-phosphate + ADP (R08967, EC 2.7.1.157). Catalysed by N-acetylgalactosamine kinase: 132275372.

## Modules complete in this genome
- UDP-L-Ara biosynthesis, L-Ala => UDP-L-Ala (M00998)
- UDP-Xyl/L-Ara biosynthesis, UDP-Glc => UDP-Xyl => UDP-L-Ala (M00997)
- UDP-GlcNAc biosynthesis, GlcNAc => UDP-GlcNAc (M01003)
- GDP-Man biosynthesis, Man => GDP-Man (M01015)
- GDP-L-Fuc biosynthesis, L-Fuc => GDP-L-Fuc (M01001)
